Pathway: Biosynthesis of nucleotide sugars - Trifolium pratense (red clover)
KEGG pathway tpra01250
Organism: Trifolium pratense (red clover) (Eukaryotes > Plants > Eudicots > Pea family)
Projected from a reference pathway through KEGG orthologs, so not all of it need apply to this organism.
Class: Pathway map

UDP-GlcNAc biosynthesis, eukaryotes, Fru-6P => UDP-GlcNAc (module M00892, complete in this genome):
Step 1: D-Fructose 6-phosphate => D-Glucosamine 6-phosphate. L-Glutamine + D-Fructose 6-phosphate <=> L-Glutamate + D-Glucosamine 6-phosphate (R00768, EC 2.6.1.16). Catalysed by glutamine---fructose-6-phosphate transaminase (isomerizing): 123889225, 123907314.
Step 2: D-Glucosamine 6-phosphate => N-Acetyl-D-glucosamine 6-phosphate. Acetyl-CoA + D-Glucosamine 6-phosphate <=> CoA + N-Acetyl-D-glucosamine 6-phosphate (R02058, EC 2.3.1.4). Catalysed by glucosamine-phosphate N-acetyltransferase: 123890386, 123898139.
Step 3: N-Acetyl-D-glucosamine 6-phosphate <=> N-Acetyl-alpha-D-glucosamine 1-phosphate (R08193, EC 5.4.2.3). Catalysed by phosphoacetylglucosamine mutase: 123906713, 123907662, 123917855.
Step 4: N-Acetyl-alpha-D-glucosamine 1-phosphate => UDP-N-acetyl-alpha-D-glucosamine. UTP + N-Acetyl-alpha-D-glucosamine 1-phosphate <=> Diphosphate + UDP-N-acetyl-alpha-D-glucosamine (R00416, EC 2.7.7.23). Catalysed by UDP-N-acetylglucosamine/UDP-N-acetylgalactosamine diphosphorylase: 123918757.

UDP-Glc biosynthesis, Glc => UDP-Glc (module M00549, complete in this genome):
Step 1: alpha-D-Glucose => alpha-D-Glucose 6-phosphate. ATP + alpha-D-Glucose <=> ADP + alpha-D-Glucose 6-phosphate (R01786, EC 2.7.1.1). Catalysed by hexokinase: 123883794, 123884308, 123885295, 123908065, 123915521, 123921003.
Step 2: alpha-D-Glucose 6-phosphate => D-Glucose 1-phosphate. D-Glucose 1-phosphate <=> alpha-D-Glucose 6-phosphate (R00959, EC 5.4.2.2). Catalysed by phosphoglucomutase: 123913015, 123918061.
Step 3: D-Glucose 1-phosphate => UDP-glucose. UTP + D-Glucose 1-phosphate <=> Diphosphate + UDP-glucose (R00289, EC 2.7.7.64, 2.7.7.9). Catalysed by UTP--glucose-1-phosphate uridylyltransferase: 123893728, 123920786; UDP-sugar pyrophosphorylase: 123909387.

UDP-Xyl/L-Ara biosynthesis, UDP-Glc => UDP-Xyl => UDP-L-Ala (module M00997, complete in this genome):
Step 1: UDP-glucose => UDP-glucuronate. UDP-glucose + H2O + 2 NAD+ <=> UDP-glucuronate + 2 NADH + 2 H+ (R00286, EC 1.1.1.22). Catalysed by UDPglucose 6-dehydrogenase: 123884571, 123893303, 123907392, 123908031, 123908170.
Step 2: UDP-glucuronate => UDP-D-xylose. UDP-glucuronate <=> UDP-D-xylose + CO2 (R01384, EC 4.1.1.35). Catalysed by UDP-glucuronate decarboxylase: 123882104, 123883717, 123897615, 123897703, 123918547, 123924024; UDP-apiose/xylose synthase: 123920468, 123924064.
Step 3: UDP-D-xylose <=> UDP-L-arabinose. UDP-L-arabinose <=> UDP-D-xylose (R01473, EC 5.1.3.5). Catalysed by UDP-arabinose 4-epimerase: 123894412, 123898088, 123917066.

UDP-L-Rha biosynthesis, UDP-Glc => UDP-L-Rha (module M01021, complete in this genome):
Step 1: UDP-glucose => UDP-4-dehydro-6-deoxy-D-glucose. UDP-glucose <=> UDP-4-dehydro-6-deoxy-D-glucose + H2O (R00293, EC 4.2.1.76). Catalysed by UDP-glucose 4,6-dehydratase: 123894948, 123898643, 123906697, 123917208.
Step 2: UDP-4-dehydro-6-deoxy-D-glucose <=> UDP-4-keto-rhamnose (R08704, EC 1.1.1.-, 5.1.3.-). Catalysed by 3,5-epimerase/4-reductase: 123887275.
Step 3: UDP-4-keto-rhamnose => UDP-L-rhamnose. UDP-4-keto-rhamnose + NADPH + H+ <=> UDP-L-rhamnose + NADP+ (R08705, EC 1.1.1.-). Catalysed by 3,5-epimerase/4-reductase: 123887275.

UDP-GlcA biosynthesis, myo-inositol => GlcA => UDP-GlcA (module M00994, complete in this genome):
Step 1: myo-Inositol => D-Glucuronate. myo-Inositol + Oxygen <=> D-Glucuronate + H2O (R01184, EC 1.13.99.1). Catalysed by inositol oxygenase: 123885424, 123915546.
Step 2: D-Glucuronate => D-Glucuronate 1-phosphate. ATP + D-Glucuronate <=> ADP + D-Glucuronate 1-phosphate (R01476, EC 2.7.1.43). Catalysed by glucuronokinase: 123906664.
Step 3: D-Glucuronate 1-phosphate => UDP-glucuronate. UTP + D-Glucuronate 1-phosphate <=> Diphosphate + UDP-glucuronate (R01381, EC 2.7.7.64). Catalysed by UDP-sugar pyrophosphorylase: 123909387.

GDP-Man biosynthesis, Man => GDP-Man (module M01015, complete in this genome):
Step 1: D-Mannose => D-Mannose 6-phosphate. ATP + D-Mannose <=> ADP + D-Mannose 6-phosphate (R01326, EC 2.7.1.1). Catalysed by hexokinase: 123883794, 123884308, 123885295, 123908065, 123915521, 123921003.
Step 2: D-Mannose 6-phosphate <=> D-Mannose 1-phosphate (R01818, EC 5.4.2.8). Catalysed by phosphomannomutase: 123889318, 123892928, 123912916.
Step 3: D-Mannose 1-phosphate => GDP-mannose. GTP + D-Mannose 1-phosphate <=> Diphosphate + GDP-mannose (R00885, EC 2.7.7.13). Catalysed by mannose-1-phosphate guanylyltransferase: 123882172, 123906482, 123911279, 123918205.

UDP-L-Ara biosynthesis, L-Ala => UDP-L-Ala (module M00998, complete in this genome):
Step 1: L-Arabinose => beta-L-Arabinose 1-phosphate. ATP + L-Arabinose <=> ADP + beta-L-Arabinose 1-phosphate (R01754, EC 2.7.1.46). Catalysed by L-arabinokinase: 123905617.
Step 2: beta-L-Arabinose 1-phosphate => UDP-L-arabinose. UTP + beta-L-Arabinose 1-phosphate <=> Diphosphate + UDP-L-arabinose (R03077, EC 2.7.7.64). Catalysed by UDP-sugar pyrophosphorylase: 123909387.

GDP-L-Fuc biosynthesis, GDP-Man => GDP-L-Fuc (module M01016, complete in this genome):
Step 1: GDP-mannose => GDP-4-dehydro-6-deoxy-D-mannose. GDP-mannose <=> GDP-4-dehydro-6-deoxy-D-mannose + H2O (R00888, EC 4.2.1.47). Catalysed by GDPmannose 4,6-dehydratase: 123907819.
Step 2: GDP-4-dehydro-6-deoxy-D-mannose => GDP-L-fucose. GDP-L-fucose + NADP+ <=> GDP-4-dehydro-6-deoxy-D-mannose + NADPH + H+ (R05692, EC 1.1.1.271). Catalysed by GDP-L-fucose synthase: 123890185, 123892597.

GDP-L-Fuc biosynthesis, L-Fuc => GDP-L-Fuc (module M01001, complete in this genome):
Step 1: L-Fucose => L-Fucose 1-phosphate. ATP + L-Fucose <=> ADP + L-Fucose 1-phosphate (R03161, EC 2.7.1.52). Catalysed by fucokinase / fucose-1-phosphate guanylyltransferase: 123889547.
Step 2: L-Fucose 1-phosphate => GDP-L-fucose. GTP + L-Fucose 1-phosphate <=> Diphosphate + GDP-L-fucose (R01951, EC 2.7.7.30). Catalysed by fucokinase / fucose-1-phosphate guanylyltransferase: 123889547.

CMP-KDO biosynthesis, ribulose-5P => CMP-KDO (module M00063, partly present):
Step 1: D-Ribulose 5-phosphate => D-Arabinose 5-phosphate. D-Arabinose 5-phosphate <=> D-Ribulose 5-phosphate (R01530, EC 5.3.1.13). Catalysed by arabinose-5-phosphate isomerase: 123889839.
Step 2: D-Arabinose 5-phosphate => 3-Deoxy-D-manno-octulosonate 8-phosphate. 3-Deoxy-D-manno-octulosonate 8-phosphate + Orthophosphate <=> Phosphoenolpyruvate + D-Arabinose 5-phosphate + H2O (R03254, EC 2.5.1.55). Catalysed by 2-dehydro-3-deoxyphosphooctonate aldolase (KDO 8-P synthase): 123890134, 123924785.
Step 3: 3-Deoxy-D-manno-octulosonate 8-phosphate => 3-Deoxy-D-manno-octulosonate. Reaction R03350. No gene is listed for this step.
Step 4: 3-Deoxy-D-manno-octulosonate => CMP-3-deoxy-D-manno-octulosonate. CTP + 3-Deoxy-D-manno-octulosonate <=> Diphosphate + CMP-3-deoxy-D-manno-octulosonate (R03351, EC 2.7.7.38). Catalysed by 3-deoxy-manno-octulosonate cytidylyltransferase (CMP-KDO synthetase): 123895353.

Further reactions:
D-Fructose 6-phosphate <=> D-Mannose 6-phosphate. D-Mannose 6-phosphate <=> D-Fructose 6-phosphate (R00772, EC 5.3.1.8). Catalysed by mannose-6-phosphate isomerase: 123890721.
N-Acetyl-alpha-D-galactosamine 1-phosphate => UDP-N-acetyl-D-galactosamine. UTP + N-Acetyl-alpha-D-galactosamine 1-phosphate <=> Diphosphate + UDP-N-acetyl-D-galactosamine (R10183, EC 2.7.7.83). Catalysed by UDP-N-acetylglucosamine/UDP-N-acetylgalactosamine diphosphorylase: 123918757.
N-Acetyl-D-glucosamine => N-Acetyl-D-glucosamine 6-phosphate. ATP + N-Acetyl-D-glucosamine <=> ADP + N-Acetyl-D-glucosamine 6-phosphate (R01201, EC 2.7.1.59). Catalysed by N-acetylglucosamine kinase: 123924614.
alpha-D-Galactose 1-phosphate => UDP-alpha-D-galactose. UDP-glucose + alpha-D-Galactose 1-phosphate <=> D-Glucose 1-phosphate + UDP-alpha-D-galactose (R00955, EC 2.7.7.12). Catalysed by UDPglucose--hexose-1-phosphate uridylyltransferase: 123884712, 123886996.
UDP-glucuronate <=> UDP-D-galacturonate (R01385, EC 5.1.3.6). Catalysed by UDP-glucuronate 4-epimerase: 123887259, 123892052, 123905589, 123909898, 123910204, 123920231.
UDP-glucose <=> UDP-alpha-D-galactose (R00291, EC 5.1.3.2). Catalysed by UDP-glucose 4-epimerase: 123907664, 123910805, 123915635, 123915986.
D-Glucose 1-phosphate => ADP-glucose. ATP + D-Glucose 1-phosphate <=> Diphosphate + ADP-glucose (R00948, EC 2.7.7.27). Catalysed by glucose-1-phosphate adenylyltransferase: 123891032, 123895704, 123899214, 123903713, 123911224, 123914005, 123919833, 123921057.
GDP-mannose <=> GDP-L-galactose (R00889, EC 5.1.3.18). Catalysed by GDP-D-mannose 3', 5'-epimerase: 123889674, 123903116.
GDP-mannose <=> GDP-L-gulose (R07672, EC 5.1.3.18). Catalysed by GDP-D-mannose 3', 5'-epimerase: 123889674, 123903116.
alpha-D-Glucose 6-phosphate <=> D-Fructose 6-phosphate (R13199, EC 5.3.1.9). Catalysed by glucose-6-phosphate isomerase: 123906467, 123920093.
UDP-glucose => UDP-6-sulfoquinovose. UDP-glucose + Sulfite <=> UDP-6-sulfoquinovose + H2O (R05775, EC 3.13.1.1). Catalysed by UDP-sulfoquinovose synthase: 123889711.
UDP-glucuronate => UDP-apiose. UDP-glucuronate <=> UDP-apiose + CO2 (R01386). Catalysed by UDP-apiose/xylose synthase: 123920468, 123924064.
UDP-L-arabinose <=> UDP-L-arabinofuranose (R09009, EC 5.4.99.30). Catalysed by reversibly glycosylated polypeptide / UDP-arabinopyranose mutase: 123890653, 123905498, 123907987, 123908661.
D-Fructose => D-Fructose 6-phosphate. ATP + D-Fructose <=> ADP + D-Fructose 6-phosphate (R00760, EC 2.7.1.1, 2.7.1.4). Catalysed by hexokinase: 123883794, 123884308, 123885295, 123908065, 123915521, 123921003; fructokinase: 123894073, 123898129, 123902607, 123908305, 123916256, 123924311.
D-Glucosamine => D-Glucosamine 6-phosphate. ATP + D-Glucosamine <=> ADP + D-Glucosamine 6-phosphate (R01961, EC 2.7.1.1). Catalysed by hexokinase: 123883794, 123884308, 123885295, 123908065, 123915521, 123921003.
D-Galacturonate => 1-Phospho-alpha-D-galacturonate. ATP + D-Galacturonate <=> ADP + 1-Phospho-alpha-D-galacturonate (R01980, EC 2.7.1.44). Catalysed by galacturonokinase: 123915570.
N-Acetyl-D-galactosamine => N-Acetyl-alpha-D-galactosamine 1-phosphate. N-Acetyl-D-galactosamine + ATP <=> N-Acetyl-alpha-D-galactosamine 1-phosphate + ADP (R08967, EC 2.7.1.157). Catalysed by N-acetylgalactosamine kinase: 123920338.

Modules complete in this genome:
UDP-Glc biosynthesis, Glc => UDP-Glc (M00549)
UDP-GlcNAc biosynthesis, eukaryotes, Fru-6P => UDP-GlcNAc (M00892)
UDP-L-Ara biosynthesis, L-Ala => UDP-L-Ala (M00998)
GDP-L-Fuc biosynthesis, GDP-Man => GDP-L-Fuc (M01016)
UDP-Xyl/L-Ara biosynthesis, UDP-Glc => UDP-Xyl => UDP-L-Ala (M00997)
UDP-GlcA/GalA biosynthesis, UDP-Glc => UDP-GlcA => UDP-GalA (M00999)
UDP-L-Rha biosynthesis, UDP-Glc => UDP-L-Rha (M01021)
UDP-GlcA biosynthesis, myo-inositol => GlcA => UDP-GlcA (M00994)
UDP-GlcNAc biosynthesis, GlcNAc => UDP-GlcNAc (M01003)
GDP-Man biosynthesis, Man => GDP-Man (M01015)
GDP-L-Fuc biosynthesis, L-Fuc => GDP-L-Fuc (M01001)
GDP-Man biosynthesis, Fru-6P => GDP-Man (M01000)
